Terpenoid backbone biosynthesis in Staphylococcus haemolyticus
Subsystem of 1283.78 (emmamglass/ProbioticsAndWomensHealth), a genome-scale metabolic model of Staphylococcus haemolyticus. It holds 14 reactions and 10 genes.
The model file names no subsystems; reactions are grouped by the subsystem or pathway that their identifiers have in BiGG, VMH, KEGG or MetaCyc, so a group may be only a fragment of its pathway.
Identifiers like shh:ShL2_00409 are KEGG genes, often of other species, which seem to stand in for this genome's matching genes.

reaction | equation | compartment | EC | gene rule | PMID
rxn37685_c: Hydroxymethylglutaryl-Coa Reductase | Mevalonic acid + 2 NAD + CoA <=> HMG-CoA + 2 NADH + 2 H+ | cytosol | 1.1.1.88 | shh:ShL2_00409 | -
rxn26481_c: (E)-4-hydroxy-3-methylbut-2-en-1-yl diphosphate reductase | 1-Hydroxy-2-methyl-2-butenyl 4-diphosphate + NADH + H+ => H2O + NAD + DMAPP | cytosol | 1.17.1.2 | mtho:MOTHE_c13140 | -
rxn19936_c: Isopentenylpyrophosphate Isomerase | Isopentenyldiphosphate <=> DMAPP | cytosol | 5.3.3.2 | sha:SH0712 | -
rxn38135_c: (2E,6E)-farnesyl diphosphate synthetase | Isopentenyldiphosphate + DMAPP => PPi + H+ + Geranyldiphosphate | cytosol | 2.5.1.1 | sha:SH1394 | -
rxn38104_c: (2E,6E)-farnesyl diphosphate synthase | Geranyldiphosphate + Isopentenyldiphosphate => PPi + H+ + Farnesyldiphosphate | cytosol | 2.5.1.10 | sha:SH1394 | -
rxn29023_c: Hexaprenyl-Diphosphate Synthase [(2E,6E)-Farnesyl-Diphosphate Specific] | 3 Isopentenyldiphosphate + Farnesyldiphosphate => all-trans-Hexaprenyl diphosphate + 3 PPi + 3 H+ | cytosol | 2.5.1.83 | ag:BAA25266 | -
rxn29019_c: Heppp Synthase | 4 Isopentenyldiphosphate + Farnesyldiphosphate => all-trans-Heptaprenyl diphosphate + 4 PPi + 4 H+ | cytosol | 2.5.1.30 | sha:SH1444 | -
rxn38099_c: Trans,Trans-Farnesyl-Diphosphate:Isopentenyl-Diphosphate Farnesyltranstransferase | Isopentenyldiphosphate + Farnesyldiphosphate => PPi + H+ + Geranylgeranyl diphosphate | cytosol | 2.5.1.29 | sha:SH1394 | -
rxn19956_c: (E)-4-hydroxy-3-methylbut-2-en-1-yl diphosphate reductase | NADPH + H+ + 1-Hydroxy-2-methyl-2-butenyl 4-diphosphate => H2O + NADP + Isopentenyldiphosphate | cytosol | 1.17.1.2 | mtho:MOTHE_c13140 | -
rxn32376_c: Di-Trans,Poly-Cis-Decaprenyl-Diphosphate:Isopentenyl-Diphosphate | trans,trans,cis-Geranylgeranyl diphosphate + 7 Isopentenyldiphosphate => 7 PPi + 7 H+ + Bactoprenyl diphosphate | cytosol | 2.5.1.31 | sha:SH1654 | -
rxn27525_c: Cdp-Me Kinase | 4--cytidine5-diphospho-2-C-methyl-D-erythritol + ATP <=> 2-phospho-4--cytidine5-diphospho-2-C-methyl-D-erythritol + ADP + H+ | cytosol | 2.7.1.148 | sha:SH2516 | -
rxn01607_c: ATP:(R)-mevalonate 5-phosphotransferase | ATP + Mevalonic acid <=> 5-phosphomevalonate + ADP + H+ | cytosol | 2.7.1.36 | - | -
rxn20592_c: Atp:(R)-5-Phosphomevalonate Phosphotransferase | 5-phosphomevalonate + ATP + H+ <=> ADP + 5-diphosphomevalonate | cytosol | 2.7.4.2 | sha:SH2400 | -
rxn00829_c: Atp:(R)-5-Diphosphomevalonate Carboxy-Lyase (Adding Atp; Isopentenyl-Diphosphate-Forming) | 5-diphosphomevalonate + ATP => Isopentenyldiphosphate + ADP + Phosphate + CO2 | cytosol | 4.1.1.33 | sha:SH2401 | -